One subsystem of AGORA2 Staphylococcus aureus M0197, a genome-scale metabolic model of Staphylococcus aureus M0197, version 2.01: 10 reactions and 10 genes.

- L-Glutamate 1-semialdehyde ⇌ 5-Amino-4-oxopentanoate in the cytosol. glutamate-1-semialdehyde aminotransferase (EC 5.4.3.8), encoded by SWY_RS17495 or SWY_RS16360.
- 2 5-Amino-4-oxopentanoate → 2 H2O + H+ + Porphobilinogen in the cytosol. Porphobilinogen Synthase (EC 4.2.1.24), encoded by SWY_RS16365.
- H2O + 4 Porphobilinogen → Hydroxymethylbilane + 4 Ammonium in the cytosol. Hydroxymethylbilane Synthase (EC 2.5.1.61, 4.3.1.8), encoded by SWY_RS16375.
- Hydroxymethylbilane → H2O + Uroporphyrinogen III in the cytosol. Uroporphyrinogen-Iii Synthase (EC 4.2.1.75), encoded by SWY_RS16370.
- 4 H+ + Uroporphyrinogen III → 4 CO2 + Coproporphyrinogen III in the cytosol. Uroporphyrinogen Decarboxylase (Uroporphyrinogen Iii) (EC 4.1.1.37), encoded by SWY_RS17195.
- Coproporphyrinogen III + 2 H+ + O2 → 2 CO2 + 2 H2O + Protoporphyrinogen IX in the cytosol. Coproporphyrinogen Oxidase (O2 Required) (EC 1.3.3.3), encoded by SWY_RS15960.
- 3 O2 + 2 Protoporphyrinogen IX → 6 H2O + 2 Protoporphyrin in the cytosol. protoporphyrin hydrolase (EC 1.3.3.4), encoded by SWY_RS17185.
- Fe2+ + Protoporphyrin → 2 H+ + Protoheme in the cytosol. Ferrochelatase, Cytosol, encoded by SWY_RS17190.
- Farnesyl diphosphate + H2O + Protoheme → Heme O + Diphosphate in the cytosol. Heme O synthase (EC 2.5.1.-), encoded by SWY_RS13055.
- UroporphyrinogenI + 4 H+ → 4 CO2 + Coproporphyrinogen I in the cytosol. uroporphyrinogen decarboxylase (uroporphyrinogen I) (EC 4.1.1.37), encoded by SWY_RS17195.

Genes: SWY_RS15960, SWY_RS17190, SWY_RS17495, SWY_RS16360, SWY_RS13055, SWY_RS16375, SWY_RS16365, SWY_RS17185, SWY_RS16370, SWY_RS17195

Subsystem: Heme synthesis